One subsystem of Path2Models BMID000000142109, a genome-scale metabolic model of Bordetella pertussis (strain ATCC 9797 / DSM 5571 / NCTC 10739 / 18323): 9 reactions and 6 genes.
The model assigns no subsystems; reactions are grouped by the KEGG pathway of their KEGG reaction, so a group may be only a fragment of its pathway. Arrows are two-way because the pipeline did not curate directions.

1. 4-carboxymethylenebut-2-en-4-olide lactonohydrolase, EC 3.1.1.45
   H2O + trans-dienelactone <-> H(+) + maleylacetate  (intracellular)
   Genes: BN118_1221 or BN118_2516

2. 4-Carboxymethylenebut-2-en-4-olide lactonohydrolase, EC 3.1.1.45
   H2O + 4-carboxylatomethylenebut-2-en-4-olide <-> H(+) + maleylacetate  (intracellular)
   Genes: BN118_1221 or BN118_2516

3. Chloroacetic acid halidohydrolase, EC 3.8.1.10, 3.8.1.2, 3.8.1.3, 3.8.1.9
   H(+) + glycolate + Cl(-) <-> chloroacetate + H2O  (intracellular)
   Genes: BN118_1026 or BN118_3310

4. 4-carboxymethylenebut-2-en-4-olide lactonohydrolase, EC 3.1.1.45
   H2O + 2,5-dichloro-trans-dienelactone <-> H(+) + 2,5-dichloro-4-oxohex-2-enedioate(2-)  (intracellular)
   Genes: BN118_1221 or BN118_2516

5. R05511, EC 3.1.1.45
   H2O + cis-2-chloro-4-carboxylatomethylenebut-2-en-1,4-olide <-> H(+) + 2-chloromaleylacetate  (intracellular)
   Genes: BN118_1221 or BN118_2516

6. Protoanemonin lactonohydrolase, EC 3.1.1.45
   H2O + protoanemonin <-> H(+) + cis-Acetylacrylate  (intracellular)
   Genes: BN118_1221 or BN118_2516

7. 2,3,5-trichlorodienelactone lactonohydrolase, EC 3.1.1.45
   H2O + 2,3,5-Trichlorodienelactone <-> H(+) + 2,3,5-trichloromaleylacetic acid  (intracellular)
   Genes: BN118_1221 or BN118_2516

8. benzene,NADH:oxygene 1,2-oxidoreductase, EC 1.14.12.3
   H(+) + NADH(2-) + benzene + dioxygen <-> cis-1,2-dihydrobenzene-1,2-diol + NAD(+)  (intracellular)
   Genes: BN118_3481 or BN118_3482

9. R05446, EC 1.14.13.-
   H2O + Cl(-) + 5-chlorohydroxyquinol + 2 NAD(+) <-> H(+) + 2 NADH(2-) + 2,5-dichloro-p-quinol + dioxygen  (intracellular)
   Genes: BN118_3482

Genes: BN118_1221, BN118_2516, BN118_1026, BN118_3310, BN118_3481, BN118_3482

Subsystem: Chlorocyclohexane and chlorobenzene degradation